halo_metacycmodel_80 (Halo-GEM): TCA cycle I (prokaryotic)
Organism: an organism that the file does not name
8 reactions and 15 genes.

reaction | equation | compartment | EC | gene rule | PMID
fumarase;fumarate hydratase;fumarase C;fumarase A;fumarase B | (S)-malate <-> fumarate + H2O | system | 4.2.1.2 | g3660 or g3905 | -
succinyl-CoA synthetase (ADP-forming);succinate-CoA ligase;Succinyl-CoA ligase;succinyl-CoA ligase | ATP + CoA + succinate <-> ADP + phosphate + succinyl-CoA | system | 6.2.1.5 | g3034 or g3035 | -
malate dehydrogenase;malate dehydrogenase (NAD-linked);malate dehydrogenase (NAD) | (S)-malate + NAD+ <-> NADH + oxaloacetate + H+ | system | 1.1.1.37 | g0610 | -
citrate synthase | acetyl-CoA + oxaloacetate + H2O -> citrate + CoA + H+ | system | 2.3.3.16, 2.3.3.1 | g3026 | -
citrate hydro-lyase;citrate dehydratase;citrate hydro-lyase (cis-aconitate-forming);aconitase;aconitate hydratase;Cytoplasmic aconitate hydratase | citrate <-> cis-aconitate + H2O | system | - | g1296 or g1297 or g3230 or g3688 or g3689 | -
D-threo-isocitrate hydro-lyase (cis-aconitate-forming);aconitate hydratase;aconitase | cis-aconitate + H2O <-> D-threo-isocitrate | system | - | g1297 or g3689 | -
isocitrate dehydrogenase;NADP-dependent isocitrate dehydrogenase;NADP+-dependent isocitrate dehydrogenase | NADP+ + D-threo-isocitrate <-> 2-oxoglutarate + CO2 + NADPH | system | 1.1.1.42 | g3080 | -
2-ketoglutarate dehydrogenase;dihydrolipoamide dehydrogenase;2-oxoglutarate dehydrogenase | 2-oxoglutarate + CoA + NAD+ -> CO2 + NADH + succinyl-CoA | system | - | g3031 or g3032 or g3033 | -

Genes: g3660, g3905, g3026, g1297, g3689, g1296, g3230, g3688, g3031, g3032, g3033, g3080, g3034, g3035, g0610